Starch and sucrose metabolism in an organism or community that the file does not name
Subsystem of Model Exported from COBRA Toolbox (emilpaulitz/PCM), a genome-scale metabolic model of an organism or community that the file does not name. It holds 51 reactions and 24 genes.

1. trehalose-6-phosphate phosphohydrolase, EC 3.1.3.12
   H2O, water + alpha,alpha'-Trehalose 6-phosphate + 0.446876 prot_standard → Orthophosphate + 2 H+, proton + alpha,alpha-Trehalose  (chloroplast)
   Rhea 23420, 23421; KEGG R02778; MetaNetX MNXR146581
   Note: Imported from aragem model, gpr from Uniprot

2. G1P adenylyltransferase, EC 2.7.7.27
   Adenosine 5-triphosphate + H+, proton + Glucose 1-phosphate + 0.208936 prot_G00300 + 0.227572 prot_G00551 → Diphosphate, Pyrophosphate + ADP-Glucose  (chloroplast)
   Genes: ATKyr_1_1G14470 and ATKyr_1_2G22840
   Rhea 12120, 12121; KEGG R00948; MetaNetX MNXR145051

3. UDPG pyrophosphorylase (reversible), EC 2.7.7.9
   Diphosphate, Pyrophosphate + UDP-Glucose + 0.0365105 prot_G00774 → Uridine triphosphate + H+, proton + Glucose 1-phosphate  (chloroplast)
   Genes: ATKyr_1_3G51160
   Rhea 19889, 19890; KEGG R00289; MetaNetX MNXR152166

4. UDPG pyrophosphorylase, EC 2.7.7.9
   Uridine triphosphate + H+, proton + Glucose 1-phosphate + 0.0365105 prot_G00774 → Diphosphate, Pyrophosphate + UDP-Glucose  (chloroplast)
   Genes: ATKyr_1_3G51160
   Rhea 19889, 19890; KEGG R00289; MetaNetX MNXR152166

5. UDP-glucose:glycogen 4-alpha-D-glucosyltransferase, EC 2.4.1.242
   UDP-Glucose + 1.20881 prot_G00231 + Starch, X+1 glucose units → Uridine diphosphate + H+, proton + Starch, X+2 glucose units  (chloroplast)
   Genes: ATKyr_1_1G39340
   KEGG R00292

6. UDP-glucose:D-fructose 2-alpha-D-glucosyltransferase (reversible), EC 2.4.1.13
   Uridine diphosphate + H+, proton + Sucrose + 0.647426 prot_Q00917 → UDP-Glucose + D-Fructose  (chloroplast)
   Genes: At5g49190
   Rhea 55092, 55093; KEGG R00806; MetaNetX MNXR198219
   Note: Evidence and GPR from Uniprot or BRENDA

7. UDP-glucose:glycogen 4-alpha-D-glucosyltransferase, EC 2.4.1.242
   UDP-Glucose + 1.20881 prot_G00231 + Starch, X+2 glucose units → Uridine diphosphate + H+, proton + Starch, X+3 glucose units  (chloroplast)
   Genes: ATKyr_1_1G39340

8. G1P adenylyltransferase, EC 2.7.7.27
   Adenosine 5-triphosphate + H+, proton + Glucose 1-phosphate + 0.208936 prot_G00300 + 0.225373 prot_G01225 → Diphosphate, Pyrophosphate + ADP-Glucose  (chloroplast)
   Genes: ATKyr_1_1G14470 and ATKyr_1_5G26850
   Rhea 12120, 12121; KEGG R00948; MetaNetX MNXR145051

9. ADP-glucose glucose-1-phosphohydrolase, EC 3.6.1.21
   H2O, water + ADP-Glucose + 1.50063 prot_Q9SZ63 → Adenosine 5-monophosphate + 2 H+, proton + Glucose 1-phosphate  (chloroplast)
   Genes: At4g11980
   KEGG R00951; MetaNetX MNXR152882
   Note: Imported from aragem model, gpr from Uniprot

10. G1P adenylyltransferase, EC 2.7.7.27
   Adenosine 5-triphosphate + H+, proton + Glucose 1-phosphate + 0.227572 prot_G00551 + 0.220574 prot_G01567 → Diphosphate, Pyrophosphate + ADP-Glucose  (chloroplast)
   Genes: ATKyr_1_2G22840 and ATKyr_1_5G47450
   Rhea 12120, 12121; KEGG R00948; MetaNetX MNXR145051

11. starch synthase, EC 2.4.1.21
   H2O, water + ADP-Glucose + 0.0611186 prot_G00947 → Adenosine 5-diphosphate + H+, proton + Starch, X+1 glucose units  (chloroplast)
   Genes: ATKyr_1_3G10200
   KEGG R06049

12. G1P adenylyltransferase, EC 2.7.7.27
   Adenosine 5-triphosphate + H+, proton + Glucose 1-phosphate + 0.225373 prot_G01225 + 0.220574 prot_G01567 → Diphosphate, Pyrophosphate + ADP-Glucose  (chloroplast)
   Genes: ATKyr_1_5G26850 and ATKyr_1_5G47450
   Rhea 12120, 12121; KEGG R00948; MetaNetX MNXR145051

13. starch synthase, EC 2.4.1.21
   H2O, water + ADP-Glucose + 0.0825484 prot_G01050 → Adenosine 5-diphosphate + H+, proton + Starch, X+1 glucose units  (chloroplast)
   Genes: ATKyr_1_4G25610
   KEGG R06049

14. G1P adenylyltransferase, EC 2.7.7.27
   Adenosine 5-triphosphate + H+, proton + Glucose 1-phosphate + 0.208936 prot_G00300 + 0.268301 prot_P55230 → Diphosphate, Pyrophosphate + ADP-Glucose  (chloroplast)
   Genes: ATKyr_1_1G14470 and At1g27680
   Rhea 12120, 12121; KEGG R00948; MetaNetX MNXR145051

15. starch synthase, EC 2.4.1.21
   H2O, water + ADP-Glucose + 0.0503045 prot_G01448 → Adenosine 5-diphosphate + H+, proton + Starch, X+1 glucose units  (chloroplast)
   Genes: ATKyr_1_5G31070
   KEGG R06049

16. G1P adenylyltransferase, EC 2.7.7.27
   Adenosine 5-triphosphate + H+, proton + Glucose 1-phosphate + 0.220574 prot_G01567 + 0.268301 prot_P55230 → Diphosphate, Pyrophosphate + ADP-Glucose  (chloroplast)
   Genes: ATKyr_1_5G47450 and At1g27680
   Rhea 12120, 12121; KEGG R00948; MetaNetX MNXR145051

17. starch synthase, EC 2.4.1.21
   ADP-Glucose + 0.0611186 prot_G00947 + Starch, X+1 glucose units → Adenosine 5-diphosphate + H+, proton + Starch, X+2 glucose units  (chloroplast)
   Genes: ATKyr_1_3G10200
   KEGG R06049

18. ATP:D-fructose 6-phosphotransferase, EC 2.7.1.1, 2.7.1.4
   Adenosine 5-triphosphate + H+, proton + D-Fructose + 0.00129479 prot_Q9C524 → Adenosine 5-diphosphate + D-Fructose 6-phosphate  (chloroplast)
   Genes: At1g66430
   Rhea 16125, 16126; KEGG R00760; MetaNetX MNXR106668

19. UDP-glucose:D-fructose-6-phosphate 2-alpha-D-glucosyltransferase, EC 2.4.1.14
   UDP-Glucose + D-Fructose 6-phosphate + 0.446876 prot_standard → Uridine diphosphate + H+, proton + Sucrose 6'-phosphate  (chloroplast)
   Rhea 22172, 22173; KEGG R00766; MetaNetX MNXR152236
   Note: Evidence and GPR from Uniprot or BRENDA

20. alpha-D-glucose 1,6-phosphomutase, EC 5.4.2.2
   2 H+, proton + Glucose 1-phosphate + 0.11664 prot_G01451 → D-Glucose 6-phosphate  (chloroplast)
   Genes: ATKyr_1_5G50740
   KEGG R08639; MetaNetX MNXR145962

21. D-glucose-6-phosphate aldose-ketose-isomerase, EC 5.3.1.9
   D-Glucose 6-phosphate + 0.00562206 prot_G01105 → D-Fructose 6-phosphate  (chloroplast)
   Genes: ATKyr_1_4G31930
   KEGG R00771; MetaNetX MNXR197738

22. D-glucose-6-phosphate aldose-ketose-isomerase (reversible), EC 5.3.1.9
   D-Fructose 6-phosphate + 0.0239154 prot_G01105 → D-Glucose 6-phosphate  (chloroplast)
   Genes: ATKyr_1_4G31930
   KEGG R00771; MetaNetX MNXR197738

23. alpha-D-glucose 1,6-phosphomutase (reversible), EC 5.4.2.2
   D-Glucose 6-phosphate + 0.0395638 prot_G01451 → 2 H+, proton + Glucose 1-phosphate  (chloroplast)
   Genes: ATKyr_1_5G50740
   KEGG R08639; MetaNetX MNXR145962

24. Phosphoglucomutase (reversible), EC 5.4.2.2
   Glucose 1-phosphate + 0.11664 prot_G01451 → beta-D-glucose 6-phosphate  (chloroplast)
   Genes: ATKyr_1_5G50740
   KEGG R08639; MetaNetX MNXR145962

25. Phosphoglucomutase, EC 5.4.2.2
   beta-D-glucose 6-phosphate + 0.0395638 prot_G01451 → Glucose 1-phosphate  (chloroplast)
   Genes: ATKyr_1_5G50740
   KEGG R08639; MetaNetX MNXR145962

26. 1,4-alpha-D-Glucan:orthophosphate alpha-D-glucosyltransferase (reversible), EC 3.2.1.1, 2.4.1.1
   Glucose 1-phosphate + 0.177693 prot_G00180 + Starch, X+2 glucose units → Orthophosphate + Starch, X+3 glucose units  (chloroplast)
   Genes: ATKyr_1_1G62440

27. disproportionating enzyme, EC 2.4.1.25
   0.0258515 prot_G01299 + 2 Starch, X+3 glucose units → Glucose + Starch, X+5 glucose units  (chloroplast)
   Genes: ATKyr_1_5G63460
   KEGG R06069

28. amylase, EC 3.2.1.1, 3.2.1.2
   H2O, water + 0.0181858 prot_G00180 + 0.0115801 prot_G00915 + Starch, X+5 glucose units → Maltose + Starch, X+3 glucose units  (chloroplast)
   Genes: ATKyr_1_1G62440 and ATKyr_1_3G33110
   KEGG R06159

29. disproportionating enzyme, EC 2.4.1.25
   Maltose + 11.5338 prot_G01299 + Starch, X+1 glucose units → Glucose + Starch, X+2 glucose units  (chloroplast)
   Genes: ATKyr_1_5G63460
   KEGG R06069

30. disproportionating enzyme, EC 2.4.1.25
   Maltose + 11.5338 prot_G01299 + Starch, X+2 glucose units → Glucose + Starch, X+3 glucose units  (chloroplast)
   Genes: ATKyr_1_5G63460
   KEGG R06069

31. 1,4-alpha-D-Glucan:orthophosphate alpha-D-glucosyltransferase, EC 3.2.1.1, 2.4.1.1
   Orthophosphate + 0.272893 prot_G00180 + Starch, X+3 glucose units → Glucose 1-phosphate + Starch, X+2 glucose units  (chloroplast)
   Genes: ATKyr_1_1G62440

32. (starch) phosphorylase, EC 3.2.1.1, 2.4.1.1
   Orthophosphate + 0.272893 prot_G00180 + 0.309883 prot_Q9SD76 + Starch, X+2 glucose units → Glucose 1-phosphate + Starch, X+1 glucose units  (chloroplast)
   Genes: ATKyr_1_1G62440 and At3g46970

33. starch synthase, EC 2.4.1.21
   ADP-Glucose + 0.0825484 prot_G01050 + Starch, X+1 glucose units → Adenosine 5-diphosphate + H+, proton + Starch, X+2 glucose units  (chloroplast)
   Genes: ATKyr_1_4G25610
   KEGG R06049

34. starch synthase, EC 2.4.1.21
   ADP-Glucose + 0.0611186 prot_G00947 + Starch, X+2 glucose units → Adenosine 5-diphosphate + H+, proton + Starch, X+3 glucose units  (chloroplast)
   Genes: ATKyr_1_3G10200
   KEGG R06049

35. amylase, EC 3.2.1.1, 3.2.1.2
   H2O, water + 0.0181858 prot_G00180 + 0.0115801 prot_G00915 + Starch, X+3 glucose units → Maltose + Starch, X+1 glucose units  (chloroplast)
   Genes: ATKyr_1_1G62440 and ATKyr_1_3G33110
   KEGG R06159

36. starch synthase, EC 2.4.1.21
   ADP-Glucose + 0.0503045 prot_G01448 + Starch, X+1 glucose units → Adenosine 5-diphosphate + H+, proton + Starch, X+2 glucose units  (chloroplast)
   Genes: ATKyr_1_5G31070
   KEGG R06049

37. starch synthase, EC 2.4.1.21
   ADP-Glucose + 0.0825484 prot_G01050 + Starch, X+2 glucose units → Adenosine 5-diphosphate + H+, proton + Starch, X+3 glucose units  (chloroplast)
   Genes: ATKyr_1_4G25610
   KEGG R06049

38. amylase, EC 3.2.1.1, 3.2.1.2
   H2O, water + 0.0181858 prot_G00180 + 0.0112031 prot_G01135 + Starch, X+3 glucose units → Maltose + Starch, X+1 glucose units  (chloroplast)
   Genes: ATKyr_1_1G62440 and ATKyr_1_4G10820
   KEGG R06159

39. amylase, EC 3.2.1.1, 3.2.1.2
   H2O, water + 0.0181858 prot_G00180 + 0.0144462 prot_Q8L762 + Starch, X+3 glucose units → Maltose + Starch, X+1 glucose units  (chloroplast)
   Genes: ATKyr_1_1G62440 and At2g32290
   KEGG R06159

40. amylase, EC 3.2.1.1, 3.2.1.2
   H2O, water + 0.0181858 prot_G00180 + 0.0121664 prot_P25853 + Starch, X+3 glucose units → Maltose + Starch, X+1 glucose units  (chloroplast)
   Genes: ATKyr_1_1G62440 and At4g15210
   KEGG R06159

41. amylase, EC 3.2.1.1, 3.2.1.2
   H2O, water + 0.0181858 prot_G00180 + 0.0133145 prot_O23553 + Starch, X+3 glucose units → Maltose + Starch, X+1 glucose units  (chloroplast)
   Genes: ATKyr_1_1G62440 and At4g17090
   KEGG R06159

42. amylase, EC 3.2.1.1, 3.2.1.2
   H2O, water + 0.0181858 prot_G00180 + 0.0126478 prot_Q8VYW2 + Starch, X+3 glucose units → Maltose + Starch, X+1 glucose units  (chloroplast)
   Genes: ATKyr_1_1G62440 and At5g18670
   KEGG R06159

43. starch synthase, EC 2.4.1.21
   ADP-Glucose + 0.0503045 prot_G01448 + Starch, X+2 glucose units → Adenosine 5-diphosphate + H+, proton + Starch, X+3 glucose units  (chloroplast)
   Genes: ATKyr_1_5G31070
   KEGG R06049

44. amylase, EC 3.2.1.1, 3.2.1.2
   H2O, water + 0.0181858 prot_G00180 + 0.0112031 prot_G01135 + Starch, X+5 glucose units → Maltose + Starch, X+3 glucose units  (chloroplast)
   Genes: ATKyr_1_1G62440 and ATKyr_1_4G10820
   KEGG R06159

45. amylase, EC 3.2.1.1, 3.2.1.2
   H2O, water + 0.0181858 prot_G00180 + 0.0144462 prot_Q8L762 + Starch, X+5 glucose units → Maltose + Starch, X+3 glucose units  (chloroplast)
   Genes: ATKyr_1_1G62440 and At2g32290
   KEGG R06159

46. amylase, EC 3.2.1.1, 3.2.1.2
   H2O, water + 0.0181858 prot_G00180 + 0.0121664 prot_P25853 + Starch, X+5 glucose units → Maltose + Starch, X+3 glucose units  (chloroplast)
   Genes: ATKyr_1_1G62440 and At4g15210
   KEGG R06159

47. amylase, EC 3.2.1.1, 3.2.1.2
   H2O, water + 0.0181858 prot_G00180 + 0.0133145 prot_O23553 + Starch, X+5 glucose units → Maltose + Starch, X+3 glucose units  (chloroplast)
   Genes: ATKyr_1_1G62440 and At4g17090
   KEGG R06159

48. amylase, EC 3.2.1.1, 3.2.1.2
   H2O, water + 0.0181858 prot_G00180 + 0.0126478 prot_Q8VYW2 + Starch, X+5 glucose units → Maltose + Starch, X+3 glucose units  (chloroplast)
   Genes: ATKyr_1_1G62440 and At5g18670
   KEGG R06159

49. sucrose-6F-phosphate phosphohydrolase, EC 3.1.3.24
   H2O, water + Sucrose 6'-phosphate + 0.446876 prot_standard → Orthophosphate + 2 H+, proton + Sucrose  (chloroplast)
   Rhea 19289, 19290; KEGG R00805; MetaNetX MNXR146446
   Note: Evidence and GPR from Uniprot or BRENDA

50. sucrose glucohydrolase, EC 3.2.1.10, 3.2.1.20, 3.2.1.26, 3.2.1.48
   H2O, water + Sucrose + 0.446876 prot_standard → Glucose + D-Fructose  (chloroplast)
   KEGG R00801; MetaNetX MNXR146419
   Note: Evidence and GPR from Uniprot or BRENDA

51. UDP-glucose:D-fructose 2-alpha-D-glucosyltransferase, EC 2.4.1.13
   UDP-Glucose + D-Fructose + 0.647426 prot_Q00917 → Uridine diphosphate + H+, proton + Sucrose  (chloroplast)
   Genes: At5g49190
   Rhea 55092, 55093; KEGG R00806; MetaNetX MNXR198219
   Note: Evidence and GPR from Uniprot or BRENDA